One subsystem of AGORA2 Enterococcus faecium E1578, a genome-scale metabolic model of Enterococcus faecium E1578, version 2.01: 7 reactions and 6 genes.

1. 5aizc decarboxylase, EC 4.1.1.21
   5-amino-1-(5-phospho-D-ribosyl)imidazole-4-carboxylate + proton => 5-amino-1-(5-phospho-D-ribosyl)imidazole + Carbon dioxide  (cytosol)
   Genes: (OIC_RS13140 and OIC_RS13145) or OIC_RS13140 or OIC_RS13145
   MetaNetX MNXR81638

2. Purine-Nucleoside Phosphorylase (Deoxyadenosine), EC 2.4.2.1
   2-deoxyadenosine + hydrogenphosphate <=> 2-Deoxy-D-ribose 1-phosphate + Adenine  (cytosol)
   Genes: OIC_RS06180 or OIC_RS06185
   Rhea 27745; KEGG R02557; MetaNetX MNXR103344

3. Purine-Nucleoside Phosphorylase (Deoxyguanosine), EC 2.4.2.1, 2.4.2.4
   Deoxyguanosine + hydrogenphosphate <=> 2-Deoxy-D-ribose 1-phosphate + Guanine  (cytosol)
   Genes: OIC_RS06185 or OIC_RS06180
   Rhea 27741; KEGG R01969; MetaNetX MNXR103346

4. Purine-Nucleoside Phosphorylase (Deoxyinosine), EC 2.4.2.1, 2.4.2.4
   Deoxyinosine + hydrogenphosphate <=> 2-Deoxy-D-ribose 1-phosphate + Hypoxanthine  (cytosol)
   Genes: OIC_RS06185 or OIC_RS06180
   Rhea 27753; KEGG R02748; MetaNetX MNXR103348

5. Purine-Nucleoside Phosphorylase (Inosine), EC 2.4.2.1, 2.4.2.15
   Inosine + hydrogenphosphate <=> Hypoxanthine + alpha-D-Ribose 1-phosphate  (cytosol)
   Genes: OIC_RS06180 or OIC_RS06185
   Rhea 27649; KEGG R01863; MetaNetX MNXR103347

6. Purine-Nucleoside Phosphorylase (Guanosine), EC 2.4.2.1, 2.4.2.15
   Guanosine + hydrogenphosphate <=> Guanine + alpha-D-Ribose 1-phosphate  (cytosol)
   Genes: OIC_RS06180 or OIC_RS06185
   Rhea 13236; KEGG R02147; MetaNetX MNXR103345

7. xanthine phosphoribosyltransferase, EC 2.4.2.22, 2.4.2.8
   5-Phospho-alpha-D-ribose 1-diphosphate + Xanthine => Diphosphate + Xanthosine 5-phosphate  (cytosol)
   Genes: OIC_RS17455 or OIC_RS13155
   KEGG R02142; MetaNetX MNXR105243

Genes: OIC_RS13140, OIC_RS13145, OIC_RS06180, OIC_RS06185, OIC_RS17455, OIC_RS13155

Subsystem: Purine catabolism